GCF_964063445.1_Pediococcus_parvulus_IOEB-8801_protein_gapfilled_noO2_appliedMedium (Shinzen31/content), a genome-scale metabolic model of an organism or community that the file does not name: subsystems with one or two reactions
The model file names no subsystems; reactions are grouped by the subsystem or pathway that their identifiers have in BiGG, VMH, KEGG or MetaCyc, so a group may be only a fragment of its pathway.

Taurine and hypotaurine metabolism
1. acetyl-CoA:phosphate acetyltransferase (rxn00173_c0), EC 2.3.1.8
   Acetyl-CoA + Phosphate ⇌ CoA + Acetylphosphate  (cytosol)
   Genes: WP_068806169.1
2. ATP:acetate phosphotransferase (rxn00225_c0), EC 2.7.2.1, 2.7.2.15
   ATP + Acetate ⇌ ADP + Acetylphosphate  (cytosol)
   Genes: WP_367371132.1 or WP_317762768.1 or WP_057784373.1

Biosynthesis of type II polyketide backbone
1. rxn07125 (rxn07125_c0), EC 2.3.1.-
   7 Malonyl-CoA + Acetyl-CoA ⇌ 7 CO2 + 3,5,7,9,11,13,15-Heptaoxo-hexadecanoyl-[acp] + 7 CoA  (cytosol)
2. R09258 (rxn16118_c0), EC 2.3.1.-
   8 H+ + 8 Malonyl-CoA + ACP ⇌ 8 CoA + 8 CO2 + 3,5,7,9,11,13,15-Heptaoxo-hexadecanoyl-[acp]  (cytosol)

demethylmenaquinol-8 biosynthesis II
1. RXN-10623 (rxn20985_c0), EC 2.5.1.-
   Farnesylfarnesylgeraniol + 1,4-Dihydroxy-6-naphthoate → 2-Demethylmenaquinol 8 + CO2 + PPi  (cytosol)

superpathway of chorismate metabolism
1. GTP 7,8-8,9-dihydrolase (rxn00299_c0), EC 3.5.4.16
   H2O + GTP → Formate + 7,8-Dihydroneopterin 3'-triphosphate + H+  (cytosol)
   Genes: WP_057785008.1
2. rxn47399_c0, EC 2.6.1.85
   L-Glutamate → L-Glutamine + Chorismate  (cytosol)

Carbon fixation in photosynthetic organisms
1. D-fructose-6-phosphate D-erythrose-4-phosphate-lyase (adding phosphate; acetyl-phosphate-forming) (rxn00548_c0), EC 4.1.2.22
   D-fructose-6-phosphate + Phosphate → D-Erythrose4-phosphate + H2O + Acetylphosphate  (cytosol)
   Genes: WP_367371112.1
2. Sedoheptulose 1,7-bisphosphate D-glyceraldehyde-3-phosphate-lyase (rxn01334_c0), EC 4.1.2.-, 4.1.2.13
   Sedoheptulose 1,7-bisphosphate ⇌ Glycerone-phosphate + D-Erythrose4-phosphate  (cytosol)
   Genes: WP_057784668.1

superpathway of menaquinol-8 biosynthesis II
1. RXN-10622 (rxn20984_c0)
   Cyclic de-hypoxanthine futalosine ⇌ 1,4-Dihydroxy-6-naphthoate + UNKNOWN  (cytosol)

superpathway of fatty acid biosynthesis initiation (E. coli)
1. rxn46596_c0, EC 2.3.1.39
   Malonyl-CoA + ACP ⇌ CoA  (cytosol)

Nitrogen metabolism
1. carbamate hydro-lyase (rxn05064_c0), EC 3.5.1.110, 4.2.1.104
   Carbamate + 2 H+ → CO2 + NH3  (cytosol)
2. Nitrile aminohydrolase (rxn00388_c0), EC 3.5.5.1, 3.5.5.2, 3.5.5.5
   2 H2O + R-CN ⇌ NH3 + Carboxylic acid  (cytosol)

ATP biosynthesis
1. F(1)-ATPase (rxn08173_c0), EC 3.6.3.14, 7.1.2.2
   ADP [cytosol] + Phosphate [cytosol] + 4 H+ [extracellular space] ⇌ H2O [cytosol] + ATP [cytosol] + 3 H+ [cytosol]
   Genes: (WP_367370892.1 and WP_057783826.1 and WP_260274972.1 and WP_057783828.1 and WP_367370893.1) or WP_367370891.1 or WP_068808110.1 or WP_057807270.1

Butanoate metabolism
1. (S)-2-Hydroxy-2-methyl-3-oxobutanoate carboxy-lyase (rxn15383_c0), EC 4.1.1.5
   (2S)-2-hydroxy-2-methyl-3-oxobutanoate + H+ → (-)-acetoin + CO2  (cytosol)
   Genes: WP_367371399.1

heterolactic fermentation
1. rxn11040 (rxn11040_c0), EC 1.1.1.343, 1.1.1.44
   6-Phospho-D-gluconate + NAD → NADH + CO2 + D-Ribulose5-phosphate  (cytosol)
   Genes: WP_057783128.1

glycerol degradation V
1. Phosphoenolpyruvate:glycerone phosphotransferase (rxn00745_c0), EC 2.7.1.121
   Glycerone + Phosphoenolpyruvate ⇌ Pyruvate + Glycerone-phosphate  (cytosol)
   Genes: WP_057774159.1

reductive acetyl coenzyme A pathway I (homoacetogenic bacteria)
1. 5-methyltetrahydrofolate:ferredoxin oxidoreductase (rxn24034_c0), EC 1.5.7.1
   5-Methyltetrahydrofolate + 2 Oxidized-ferredoxins ⇌ 5-10-Methylenetetrahydrofolate + 2 Reduced-ferredoxins + 2 H+  (cytosol)

pyrimidine deoxyribonucleotides de novo biosynthesis II
1. RXN0-724 (rxn26472_c0)
   UTP + Reduced-flavodoxins + 2 H+ ⇌ Oxidized-flavodoxins + H2O + dUTP  (cytosol)
2. rxn43505_c0
   H2O + CO2 → Formate + CTP + H+  (cytosol)

Biosynthesis of siderophore group nonribosomal peptides
1. Isochorismate pyruvate-hydrolase (rxn02177_c0), EC 3.3.2.1
   Isochorismate + H2O → 2,3-Dihydroxy-2,3-dihydrobenzoate + Pyruvate  (cytosol)
   Genes: WP_068808369.1

Glutathione metabolism
1. Glutathione:hydrogen-peroxide oxidoreductase (rxn00205_c0), EC 1.11.1.9
   H2O2 + 2 GSH → Oxidized glutathione + 2 H2O  (cytosol)
   Genes: WP_057784447.1
2. L-cysteinylglycine dipeptidase (rxn00650_c0), EC 3.4.11.1, 3.4.11.2, 3.4.11.23
   Cys-Gly + H2O ⇌ Glycine + L-Cysteine  (cytosol)
   Genes: WP_367371345.1 or WP_057783197.1

yersiniabactin biosynthesis
1. rxn44229_c0
   3 L-Cysteine + (salicyl)adenylate + 6 NADPH + 3 S-Adenosyl-L-methionine + 3 H+ + Malonyl-CoA ⇌ Yersiniabactin + 8 H2O + 6 NADP + CoA + AMP  (cytosol)
2. yersiniabactin synthase (rxn21403_c0)
   NADPH + 3 S-Adenosyl-L-methionine + 8 H+ + Malonyl-CoA + 3 L-Cysteine + (salicyl)adenylate → 8 H2O + NADP + CoA + AMP + 3 S-Adenosyl-homocysteine + Yersiniabactin  (cytosol)

pyoverdine I biosynthesis
1. RXN-11126 (rxn21417_c0)
   L-Arginine + 2 L-Serine + L-Tyrosine + L-2,4-Diaminobutyrate + 2 N5-formyl-N5-hydroxy-L-ornithine + L-Glutamate + L-Lysine + 2 L-Threonine ⇌ ferribactin + 12 H2O  (cytosol)
2. rxn42091_c0
   11 ATP + L-Glutamate + L-Lysine + L-Arginine + 2 L-Serine + L-Tyrosine + 2 L-Threonine + L-2,4-Diaminobutyrate + 2 N5-formyl-N5-hydroxy-L-ornithine ⇌ H2O + 11 PPi + 11 AMP + 22 H+ + ferribactin  (cytosol)

rubber biosynthesis
1. Farnesyl diphosphate:Isopentenyl diphosphate farnesyl cistransferase (rxn03843_c0), EC 2.5.1.-
   Isopentenyldiphosphate + Farnesyldiphosphate → trans,trans,cis-Geranylgeranyl diphosphate + PPi + H+  (cytosol)
   Genes: WP_260266885.1

archaetidylserine and archaetidylethanolamine biosynthesis
1. rxn45744_c0
   16 Oxidized-ferredoxins + (2S)-2,3-bis{[(3R,7R,11R)-3,7,11,15-tetramethylhexadecyl]oxy}propyl phosphate ⇌ 16 H+ + 2,3-Bis-O-(geranylgeranyl)glycerol 1-phosphate + 16 Reduced-ferredoxins  (cytosol)

Aminoacyl-tRNA biosynthesis
1. L-Proline:tRNA(Pro) ligase (AMP-forming) (rxn06445_c0), EC 6.1.1.15
   tRNA(Pro) + ATP + L-Proline → L-Prolyl-tRNA(Pro) + PPi + AMP + 2 H+  (cytosol)
   Genes: WP_367370963.1

Lipopolysaccharide biosynthesis
1. (R)-3-Hydroxytetradecanoly-[acyl-carrier-protein]:UDP-N-acetyl-glucosamine 3-O-(3-hydroxytetradecanoyl)transferase (rxn06729_c0), EC 2.3.1.129
   HMA + UDP-N-acetylglucosamine + H+ → UDP-3-O-(beta-hydroxymyristoyl)-N-acetylglucosamine + ACP  (cytosol)
   Genes: WP_057783534.1

Valine, leucine and isoleucine biosynthesis
1. pyruvate:2-oxobutanoate acetaldehydetransferase (decarboxylating) (rxn08043_c0), EC 2.2.1.6
   Pyruvate + H+ + 2-Oxobutyrate → 2-Aceto-2-hydroxybutanoate + CO2  (cytosol)
   Genes: WP_367371398.1
2. 2-Oxo-4-methyl-3-carboxypentanoate decarboxylation (rxn01208_c0)
   2-isopropyl-3-oxosuccinate + H+ → 4MOP + CO2  (cytosol)

1,3-propanediol biosynthesis (engineered)
1. D-glucose transport in via proton symport (rxn05573_c0)
   D-Glucose [extracellular space] + H+ [extracellular space] ⇌ D-Glucose [cytosol] + H+ [cytosol]
   Genes: WP_057784669.1

Sulfur metabolism
1. adenosine 3',5'-bisphosphate,sulfite:oxidized-thioredoxin oxidoreductase (3'-phosphoadenosine-5'-phosphosulfate -forming) (rxn05239_c0), EC 1.8.4.8
   3-phosphoadenylylsulfate + trdrd → Adenosine 3-5-bisphosphate + H+ + Sulfite + trdox  (cytosol)
   Genes: WP_057783194.1 or WP_057783702.1

pentose phosphate pathway (oxidative branch) I
1. D-glucose-6-phosphate:NADP+ 1-oxidoreductase (rxn00604_c0), EC 1.1.1.363, 1.1.1.49
   NADP + D-glucose-6-phosphate ⇌ 6-phospho-D-glucono-1-5-lactone + NADPH + H+  (cytosol)
   Genes: WP_068808045.1

enterobacterial common antigen biosynthesis
1. UDP-N-acetyl-D-glucosamine:undecaprenyl-phosphate N-acetyl-D-glucosamine phosphotransferase (rxn08040_c0), EC 2.7.8.33
   UDP-N-acetylglucosamine + Undecaprenylphosphate ⇌ Undecaprenyl diphospho N-acetyl-glucosamine + UMP  (cytosol)
   Genes: WP_057784328.1

S-adenosyl-L-methionine cycle I
1. S-ribosylhomocysteine lyase (rxn05958_c0), EC 4.4.1.21
   S-Ribosylhomocysteine → 4-5-dihydroxy-2-3-pentanedione + Homocysteine  (cytosol)
   Genes: WP_057782956.1

nitrogen fixation II (flavodoxin)
1. reduced flavodoxin:dinitrogen oxidoreductase (ATP-hydrolysing) (rxn20288_c0), EC 1.19.6.1
   H2O + ATP + 7 H+ + N2 + 6 Reduced-flavodoxins ⇌ ADP + Phosphate + 2 NH3 + 6 Oxidized-flavodoxins  (cytosol)

prenylated FMNH2 biosynthesis
1. rxn46694_c0, EC 2.5.1.129
   FMNH2 + DMAP ⇌ 3,3,4,5-tetramethyl-7-[(2S,3S,4R)-2,3,4-trihydroxy-5-(phosphonatooxy)pentyl]-2,3-dihydro-1H,7H-naphtho[1,8-fg]pteridine-9,11(8H,10H)-dione + Phosphate  (cytosol)
   Genes: WP_068807941.1

Propanoate metabolism
1. propanoyl-CoA:phosphate propanoyltransferase (rxn00670_c0), EC 2.3.1.-, 2.3.1.222, 2.3.1.8
   Propionyl-CoA + Phosphate ⇌ Propionyl phosphate + CoA  (cytosol)
   Genes: WP_068806169.1
2. Propane-1,3-diol:NAD+ 1-oxidoreductase (rxn01710_c0), EC 1.1.1.1, 1.1.1.202
   Propanal + NADH + H+ ⇌ Optal + NAD  (cytosol)
   Genes: WP_260274887.1 or WP_057784697.1 or WP_068806809.1 or WP_367365770.1

Tryptophan metabolism
1. rxn02989 (rxn02989_c0)
   2-Amino-3-carboxymuconate semialdehyde → Quinolinate + H2O  (cytosol)

L-lysine degradation VII
1. RXN-8243 (rxn24718_c0)
   2-Oxo-6-aminocaproate + H2O2 → 5-Aminopentanoate + H2O + CO2  (cytosol)

phenylmercury acetate degradation
1. Hg:NADP+ oxidoreductase (rxn02021_c0), EC 1.16.1.1
   Hg + NADP ⇌ NADPH + H+ + Hg2+  (cytosol)
   Genes: WP_367371113.1

Styrene degradation
1. R05488 (rxn31473_c0), EC 1.14.13.-
   Styrene + NADPH + O2 + FAD + 3 H+ → Styrene oxide + H2O + NADP + FADH2  (cytosol)

poly(ribitol phosphate) wall teichoic acid biosynthesis I (B. subtilis)
1. UDP-N-acetyl-D-mannosamine:N-acetyl-beta-D-glucosaminyldiphosphoundecaprenol beta-1,4-N-acetylmannosaminyltransferase (rxn03852_c0), EC 2.4.1.187
   UDP-N-acetyl-D-mannosamine + Undecaprenyl diphospho N-acetyl-glucosamine ⇌ UDP + N-Acetyl-beta-D-mannosaminyl-1,4-N-acetyl-D- glucosaminyldiphosphoundecaprenol  (cytosol)
   Genes: WP_057784635.1

fatty acid biosynthesis (plant mitochondria)
1. RXN-12361 (rxn22820_c0), EC 2.3.1.-
   2 Malonyl-acyl-carrierprotein- ⇌ 2 CO2 + Acetoacetyl-ACP + ACP  (cytosol)

Synthesis and degradation of ketone bodies
1. acetyl-CoA:acetoacetyl-CoA C-acetyltransferase (thioester-hydrolysing, carboxymethyl-forming) (rxn01454_c0), EC 2.3.3.10, 4.1.3.5
   Acetoacetyl-CoA + H2O + Acetyl-CoA → HMG-CoA + CoA + H+  (cytosol)
   Genes: WP_068807518.1

superpathway of methylglyoxal degradation
1. D-lactate dehydrogenase (rxn08783_c0), EC 1.1.-.-, 1.1.2.4, 1.1.5.-
   D-Lactate + Ubiquinone-8 → Ubiquinol-8 + Pyruvate  (cytosol)
   Genes: WP_057782653.1

Inositol phosphate metabolism
1. 1D-myo-Inositol 1-phosphate phosphohydrolase (rxn00881_c0), EC 3.1.3.25
   Inositol 1-phosphate + H2O → L-Inositol + Phosphate  (cytosol)
   Genes: WP_367371374.1
2. 1D-myo-Inositol 4-phosphate phosphohydrolase (rxn00882_c0), EC 3.1.3.25
   Inositol 4-phosphate + H2O → Phosphate + L-Inositol  (cytosol)
   Genes: WP_367371374.1

ketogluconate metabolism
1. 2-dehydro-D-gluconate:NADP+ 2-oxidoreductase (rxn04056_c0), EC 1.1.1.274
   2-Dehydro-D-gluconate + NADP ⇌ 2,5-diketo-D-gluconate + NADPH + H+  (cytosol)
   Genes: WP_367371365.1

hydrogen production I
1. bifurcating [FeFe] hydrogenase (rxn22535_c0), EC 1.12.1.4
   NAD + 2 H2 + 2 Oxidized-ferredoxins ⇌ NADH + 3 H+ + 2 Reduced-ferredoxins  (cytosol)

poly(glycerol phosphate) wall teichoic acid biosynthesis
1. CDPglycerol:poly(glycerophosphate) glycerophosphotransferase (rxn06566_c0), EC 2.7.8.12
   CMP → CDPglycerol  (cytosol)

sedoheptulose bisphosphate bypass
1. ATP:Sedoheptulose 7-phosphate 1-phosphotransferase (rxn01343_c0), EC 2.7.1.11
   Sedoheptulose7-phosphate + ATP → Sedoheptulose 1,7-bisphosphate + ADP + H+  (cytosol)
   Genes: WP_057782265.1

D-Alanine metabolism
1. alanine racemase (rxn00283_c0), EC 5.1.1.1
   L-Alanine ⇌ D-Alanine  (cytosol)
   Genes: WP_367370830.1 or WP_367365840.1
2. D-AlanineD-Alanine ligase (ADP-forming) (rxn00851_c0), EC 6.3.2.4
   ATP + 2 D-Alanine → ADP + Phosphate + H+ + Ala-Ala  (cytosol)
   Genes: WP_260266840.1

Phenylalanine metabolism
1. L-Phenylalanine:2-oxoglutarate aminotransferase (rxn00493_c0), EC 2.6.1.1, 2.6.1.5, 2.6.1.57
   2-Oxoglutarate + L-Phenylalanine ⇌ Phenylpyruvate + L-Glutamate  (cytosol)
   Genes: WP_367371137.1 or WP_367371264.1 or WP_367371014.1
2. acetaldehyde:NAD+ oxidoreductase (CoA-acetylating) (rxn00171_c0), EC 1.2.1.10
   NAD + CoA + Acetaldehyde ⇌ NADH + Acetyl-CoA + H+  (cytosol)
   Genes: WP_057784697.1 or WP_260274887.1 or WP_057784697.1 or WP_068806809.1 or WP_367365770.1

Glyoxylate and dicarboxylate metabolism
1. (R)-Glycerate:NAD+ oxidoreductase (rxn01280_c0), EC 1.1.1.60
   NAD + Glycerate ⇌ Tartronate semialdehyde + NADH + H+  (cytosol)
   Genes: WP_229923085.1
2. (R)-Glycerate:NADP+ oxidoreductase (rxn01281_c0), EC 1.1.1.60
   NADP + Glycerate ⇌ NADPH + H+ + Tartronate semialdehyde  (cytosol)
   Genes: WP_229923085.1

adenosylcobalamin biosynthesis I (anaerobic)
1. rxn41859_c0, EC 4.99.1.3
   Co2+ + Sirohydrochlorin ⇌ 2 H+  (cytosol)

superpathway of fucose and rhamnose degradation
1. RXN0-5306 (rxn26307_c0), EC 5.1.3.-, 5.1.3.32
   alpha-L-Rhamnose ⇌ beta-L-Rhamnose  (cytosol)
   Genes: WP_068808501.1

L-lysine biosynthesis I
1. L-Aspartate-4-semialdehyde hydro-lyase (adding pyruvate and cyclizing) (rxn01644_c0), EC 4.2.1.52
   Pyruvate + L-Aspartate4-semialdehyde → 2 H2O + H+ + Dihydrodipicolinate  (cytosol)
   Genes: WP_229923054.1

Citrate cycle (TCA cycle)
1. Pyruvate:carbon-dioxide ligase (ADP-forming) (rxn00250_c0), EC 6.4.1.1
   ATP + Pyruvate + H2CO3 → ADP + Phosphate + Oxaloacetate + H+  (cytosol)
   Genes: WP_367370942.1

Thiamine metabolism
1. ATP:thiamine diphosphotransferase (rxn00440_c0), EC 2.7.6.2
   ATP + Thiamin → AMP + TPP + H+  (cytosol)
   Genes: WP_068807341.1

peptidoglycan biosynthesis IV (Enterococcus faecium)
1. rxn45479_c0
   2 Und-PP-{[beta-D-GlcNAc-(1->4)]-MurNAc-L-Ala-gamma-D-iGln-(6-N-beta-D-Asn)-L-Lys-D-Ala-D-Ala}2 ⇌ a peptidoglycan tetramer with a D,D cross-link (Enterococcus faecium) + D-Alanine  (cytosol)
2. RXN-11351 (rxn21663_c0), EC 3.4.16.4
   3 H2O + 2 Und-PP-{[beta-D-GlcNAc-(1->4)]-MurNAc-L-Ala-gamma-D-iGln-(6-N-beta-D-Asn)-L-Lys-D-Ala-D-Ala}2 → 4 D-Alanine + Bactoprenyl diphosphate + a peptidoglycan tetramer with a D,D cross-link (Enterococcus faecium)  (cytosol)

Lysine degradation
1. 6-Amino-2-oxohexanoate cyclation (rxn02916_c0)
   2-Oxo-6-aminocaproate → delta1-Piperideine-2-carboxylate + H2O + H+  (cytosol)

lovastatin biosynthesis
1. acyl-CoA:malonyl-CoA C-acyltransferase (decarboxylating, oxoacyl- and enoyl-reducing, thioester-hydrolysing) (rxn07217_c0), EC 2.3.1.161
   11 NADPH + S-Adenosyl-L-methionine + Acetyl-CoA + 18 H+ + 8 Malonyl-CoA → 6 H2O + 11 NADP + 9 CoA + 8 CO2 + S-Adenosyl-homocysteine + Dihydromonacolin L  (cytosol)

9-decynoate biosynthesis
1. acyl-[acyl-carrier-protein] synthetase  (n-C10:0) (rxn08021_c0), EC 6.2.1.20
   ATP + Decanoate + ACP → PPi + AMP + H+ + Decanoyl-ACP  (cytosol)
   Genes: WP_057783534.1

nitrogen fixation I (ferredoxin)
1. NITROGENASE-RXN (rxn20289_c0), EC 1.18.6.1
   16 H2O + 16 ATP + N2 + 8 Reduced-ferredoxins ⇌ 16 ADP + 16 Phosphate + 2 NH3 + 6 H+ + H2 + 8 Oxidized-ferredoxins  (cytosol)

(aminomethyl)phosphonate degradation
1. diphosphate phosphohydrolase (rxn00001_c0), EC 3.6.1.1
   H2O + PPi → 2 Phosphate + H+  (cytosol)
   Genes: WP_068808279.1 or WP_057784830.1

Benzoate degradation
1. 4-Carboxymuconolactone carboxy-lyase (rxn02483_c0), EC 4.1.1.44
   4-Carboxymuconolactone + H+ → 3-oxoadipate-enol-lactone + CO2  (cytosol)
   Genes: WP_367370958.1